Vitamins and Cofactor Biosynthesis in an organism or community that the file does not name
Subsystem of iGC535_Chlorobenzene (cristalzucsd/Nitrosomonaseuropaea), a genome-scale metabolic model of an organism or community that the file does not name. It holds 11 reactions and 3 genes.
The model file names no subsystems; reactions are grouped by the subsystem or pathway that their identifiers have in BiGG, VMH, KEGG or MetaCyc, so a group may be only a fragment of its pathway.

1. 5-hydroxybenzimidazole synthase (5HBZIDS2)
   5-amino-1-(5-phospho-D-ribosyl)imidazole -> 5-hydroxybenzimidazole + Formate + Ammonium + Phosphate  (cytosol)

2. 5-hydroxybenzimidazole methyltransferase (5HBZIDMT)
   5-hydroxybenzimidazole + 2 S-Adenosyl-L-methionine + Nicotinamide adenine dinucleotide phosphate - reduced -> 2 S-Adenosyl-L-homocysteine + 5,6-Dimethylbenzimidazole + H2O + H+ + Nicotinamide adenine dinucleotide phosphate  (cytosol)

3. Adenosylcobinamide-phosphate synthase (ADCPS2), EC 6.3.1.10
   Adenosyl-cobyric acid + D-1-Aminopropan-2-ol O-phosphate + ATP -> Adenosyl cobinamide phosphate + ADP + H+ + Phosphate  (cytosol)

4. Precorrin-4 C11-methyltransferase (CPC4MT), EC 2.1.1.133
   S-Adenosyl-L-methionine + Cobalt-precorrin 4 -> S-Adenosyl-L-homocysteine + Cobalt-precorrin 5 + H+  (cytosol)
   Genes: ALW85_RS02810

5. Precorrin-5 C1-methyltransferase (CPC5MT), EC 2.1.1.-
   S-Adenosyl-L-methionine + Cobalt-precorrin 5 + H2O -> Acetaldehyde + S-Adenosyl-L-homocysteine + Cobalt-precorrin 6 + H+  (cytosol)

6. Precorrin-6Y C5,15-methyltransferase (decarboxylating) (CPC6MT), EC 2.1.1.132
   2 S-Adenosyl-L-methionine + Cobalt-dihydro-precorrin 6 -> 2 S-Adenosyl-L-homocysteine + CO2 + Cobalt-precorrin 8 + H+  (cytosol)

7. Precorrin-8X methylmutase (CPC8MM), EC 5.4.99.60
   Cobalt-precorrin 8 <-> Cobyrinate  (cytosol)

8. Cob(II)yrinate a,c-diamide synthase (glutamine-hydrolysing) (CYRDAS)
   2 ATP + Cobyrinate + 2 L-Glutamine + H2O -> 2 ADP + Cob(II)yrinate a,c diamide + 2 L-Glutamate + H+ + Diphosphate  (cytosol)

9. Cob(II)yrinic acid a,c-diamide reductase (CYRDAR)
   2 Cob(II)yrinate a,c diamide + Nicotinamide adenine dinucleotide - reduced -> 2 Cob(I)yrinate a,c diamide + H+ + Nicotinamide adenine dinucleotide  (cytosol)
   Genes: ALW85_RS03325

10. Oxygen Independent coproporphyrinogen-III oxidase (CPPPGOAN2)
   2 S-Adenosyl-L-methionine + Coproporphyrinogen III + 2 Ferredoxin (oxidized form 4:2) + 2 Nicotinamide adenine dinucleotide phosphate - reduced -> 2 CO2 + 2 5'-Deoxyadenosine + 2 Ferredoxin (reduced form 4:2) + 2 H+ + 2 L-Methionine + 2 Nicotinamide adenine dinucleotide phosphate + Protoporphyrinogen IX  (cytosol)
   Genes: ALW85_RS01470

11. Sirohydrochlorin cobaltochelatase (SHCHCC), EC 4.99.1.3
   Co2+ + Dihydrosirohydrochlorin -> Cobalt-precorrin-2 + 3 H+  (cytosol)

Genes: ALW85_RS02810, ALW85_RS01470, ALW85_RS03325